Propanoate metabolism in Sulfurospirillum barnesii (strain ATCC 700032 / DSM 10660 / SES-3)
Subsystem of Path2Models BMID000000142378, a genome-scale metabolic model of Sulfurospirillum barnesii (strain ATCC 700032 / DSM 10660 / SES-3). It holds 9 reactions and 11 genes.
The model assigns no subsystems; reactions are grouped by the KEGG pathway of their KEGG reaction, so a group may be only a fragment of its pathway. Arrows are two-way because the pipeline did not curate directions.

1. Acetyl-CoA:carbon-dioxide ligase (ADP-forming), EC 6.4.1.2
   H(+) + malonyl-CoA(5-) + ADP + phosphate <=> acetyl-CoA(4-) + ATP + bicarbonate  (intracellular)
   Genes: Sulba_0588 or Sulba_1928 or Sulba_2433 or Sulba_2434

2. (2S,3R)-3-Hydroxybutane-1,2,3-tricarboxylate hydro-lyase, EC 4.2.1.99
   (2S,3R)-3-hydroxybutane-1,2,3-tricarboxylate <=> (Z)-but-2-ene-1,2,3-tricarboxylate + H2O  (intracellular)
   Genes: Sulba_1269

3. ATP:propanoate adenylyltransferase, EC 2.8.3.1, 6.2.1.1, 6.2.1.17
   H(+) + ATP + propionate <=> diphosphate(3-) + propanoyl-AMP(1-)  (intracellular)
   Genes: Sulba_1641

4. Propionyladenylate:CoA propionyltransferase, EC 6.2.1.1, 6.2.1.17
   H(+) + AMP + propionyl-CoA(4-) <=> CoA + propanoyl-AMP(1-)  (intracellular)
   Genes: Sulba_1641

5. ATP:propanoate phosphotransferase, EC 2.7.2.1, 2.7.2.15
   ATP + propionate <=> propanoyl phosphate + ADP  (intracellular)
   Genes: Sulba_1220

6. propanoyl-CoA:phosphate propanoyltransferase, EC 2.3.1.8, 2.3.1.n10
   CoA + propanoyl phosphate <=> propionyl-CoA(4-) + phosphate  (intracellular)
   Genes: Sulba_1219

7. 2-Hydroxybutyrate:NAD+ oxidoreductase, EC 1.1.1.27
   H(+) + NADH(2-) + 2-oxobutanoate <=> 2-hydroxybutyrate + NAD(+)  (intracellular)
   Genes: Sulba_0350

8. Succinate:CoA ligase (ADP-forming), EC 6.2.1.4, 6.2.1.5
   ADP + phosphate + succinyl-CoA(5-) <=> CoA + succinate(2-) + ATP  (intracellular)
   Genes: Sulba_1165 or Sulba_1166

9. Succinate:CoA ligase (GDP-forming), EC 6.2.1.4
   H(+) + CoA + succinate(2-) + GTP <=> GDP(2-) + phosphate + succinyl-CoA(5-)  (intracellular)
   Genes: Sulba_1165 or Sulba_1166